One subsystem of Rhodobacter_fbamdl_KBase_model (kbaseapps/FBAFileUtil), a genome-scale metabolic model of an organism or community that the file does not name: 23 reactions and 34 genes.
The model file names no subsystems; reactions are grouped by the subsystem or pathway that their identifiers have in BiGG, VMH, KEGG or MetaCyc, so a group may be only a fragment of its pathway.

1. Sarcosine:oxygen oxidoreductase (demethylating), EC 1.5.3.1
   H2O + Sarcosine + O2 -> Formaldehyde + H2O2 + Glycine  (cytosol_0)
   Genes: (RSP_2689) and (RSP_2862 or RSP_2686)

2. glycine:lipoylprotein oxidoreductase (decarboxylating and, EC 1.4.4.2
   H+ + Lipoylprotein + Glycine -> CO2 + S-Aminomethyldihydrolipoylprotein  (cytosol_0)
   Genes: RSP_2195

3. S-aminomethyldihydrolipoylprotein:(6S)-tetrahydrofolate, EC 2.1.2.10
   Tetrahydrofolate + S-Aminomethyldihydrolipoylprotein -> NH3 + 5-10-Methylenetetrahydrofolate + Dihydrolipolprotein  (cytosol_0)
   Genes: (RSP_2194) and (RSP_2193)

4. 5,10-Methylenetetrahydrofolate:glycine hydroxymethyltransferase, EC 2.1.2.1
   H2O + 5-10-Methylenetetrahydrofolate + Glycine <-> Tetrahydrofolate + L-Serine  (cytosol_0)
   Genes: RSP_0823

5. L-Serine hydro-lyase (adding indoleglycerol-phosphate), EC 4.2.1.20
   Indoleglycerol phosphate + L-Serine -> L-Tryptophan + Glyceraldehyde3-phosphate + H2O  (cytosol_0)
   Genes: (RSP_0831) and (RSP_3585)

6. dihydrolipoylprotein:NAD+ oxidoreductase, EC 1.8.1.4
   NAD + Dihydrolipolprotein <-> H+ + NADH + Lipoylprotein  (cytosol_0)
   Genes: ((RSP_2968)) or ((RSP_2194)) or ((RSP_2194) and (RSP_2195))

7. Succinyl-CoA:glycine C-succinyl-transferase(decarboxylating), EC 2.3.1.37
   H+ + Succinyl-CoA + Glycine -> 5-Aminolevulinate + CO2 + CoA  (cytosol_0)
   Genes: RSP_3028 or RSP_2984

8. Succinyl-CoA:glycine C-succinyl-transferase(decarboxylating), EC 2.3.1.29
   Glycine + Acetyl-CoA <-> L-2-Amino-acetoacetate + CoA  (cytosol_0)
   Genes: RSP_2376

9. L-Threonine:NAD+ oxidoreductase, EC 1.1.1.103
   L-Threonine + NAD <-> L-2-Amino-acetoacetate + H+ + NADH  (cytosol_0)
   Genes: RSP_2377

10. L-Homoserine:NADP+ oxidoreductase, EC 1.1.1.3
   NADP + L-Homoserine <-> H+ + L-Aspartate4-semialdehyde + NADPH  (cytosol_0)
   Genes: RSP_0025 or RSP_0403

11. L-Homoserine:NAD+ oxidoreductase, EC 1.1.1.3
   NAD + L-Homoserine <-> H+ + L-Aspartate4-semialdehyde + NADH  (cytosol_0)
   Genes: RSP_0025 or RSP_0403

12. O-Phospho-L-homoserine phospho-lyase (adding water), EC 4.2.3.1, 4.2.99.2
   H2O + O-Phospho-L-homoserine -> L-Threonine + H+ + Phosphate  (cytosol_0)
   Genes: RSP_1831

13. L-threonine ammonia-lyase, EC 4.3.1.19
   L-Threonine -> NH3 + 2-Oxobutyrate  (cytosol_0)
   Genes: RSP_2252

14. 3-Phosphoserine:2-oxoglutarate aminotransferase, EC 2.6.1.52
   phosphoserine + 2-Oxoglutarate <-> 3-Phosphonooxypyruvate + L-Glutamate  (cytosol_0)
   Genes: RSP_1351

15. 3-Phospho-D-glycerate:NAD+ 2-oxidoreductase, EC 1.1.1.95
   NAD + 3-Phosphoglycerate <-> H+ + NADH + 3-Phosphonooxypyruvate  (cytosol_0)
   Genes: RSP_3407 or RSP_0175 or RSP_3442 or RSP_3366 or RSP_3447 or RSP_0208 or RSP_1352

16. ATP:L-aspartate 4-phosphotransferase, EC 2.7.2.4
   H+ + ATP + L-Aspartate <-> 4-Phospho-L-aspartate + ADP  (cytosol_0)
   Genes: RSP_1849

17. L-Aspartate-4-semialdehyde:NADP+ oxidoreductase (phosphorylating), EC 1.2.1.11
   4-Phospho-L-aspartate + NADPH -> NADP + L-Aspartate4-semialdehyde + Phosphate  (cytosol_0)
   Genes: RSP_1376

18. ATP:(R)-glycerate 3-phosphotransferase, EC 2.7.1.31
   ATP + Glycerate <-> 3-Phosphoglycerate + ADP  (cytosol_0)
   Genes: RSP_3071

19. L-O-Phosphoserine phosphohydrolase, EC 3.1.3.3
   phosphoserine + H2O -> H+ + Phosphate + L-Serine  (cytosol_0)
   Genes: RSP_1350

20. choline dehydrogenase, EC 1.1.1.1
   NAD + Choline <-> H+ + NADH + Betaine aldehyde  (cytosol_0)
   Genes: RSP_3292 or RSP_2184

21. p-cumic alcohol:NAD+ oxidoreductase, EC 1.2.1.8
   H2O + NAD + Betaine aldehyde -> 2 H+ + BET + NADH  (cytosol_0)
   Genes: RSP_2183

22. Trimethylaminoacetate:L-homosysteine S-methyltransferase, EC 2.1.1.5
   BET + Homocysteine -> L-Methionine + Dimethylglycine  (cytosol_0)
   Genes: RSP_2124

23. p-Cumic alcohol:NADP+ oxidoreductase, EC 1.2.1.8
   NADP + H2O + Betaine aldehyde -> 2 H+ + BET + NADPH  (cytosol_0)
   Genes: RSP_2183

Subsystem: Glycine, serine and threonine metabolism